sbicolor_3.1.1_plastid_Thylakoid_Reconstruction_ComplexFix_070224 (samseaver/RNASeq_Enzyme_Abundance): genome-scale metabolic model of an organism or community that the file does not name
File sbicolor_3.1.1_plastid_Thylakoid_Reconstruction_ComplexFix_070224.xml in the GitHub repository samseaver/RNASeq_Enzyme_Abundance.

The model has 426 reactions, 467 metabolites and 447 genes. Metabolites by compartment: d0 425, cytosol 33, extracellular space 8, y0 1.
The model file names no subsystems; reactions are grouped by the subsystem or pathway that their identifiers have in BiGG, VMH, KEGG or MetaCyc, so a group may be only a fragment of its pathway.

Subsystems (reactions, genes):
- Transport: 32, 5
- Fatty acid biosynthesis: 22, 17
- Purine metabolism: 21, 29
- Phenylalanine, tyrosine and tryptophan biosynthesis: 18, 33
- Glycolysis / Gluconeogenesis: 17, 33
- Porphyrin and chlorophyll metabolism: 15, 20
- Glycine, serine and threonine metabolism: 14, 20
- Pyrimidine metabolism: 13, 10
- Arginine and proline metabolism: 12, 12
- Reactions with no subsystem: 12, 24
- superpathway of fatty acid biosynthesis II (plant): 12, 12
- Glucosinolate biosynthesis: 12, 4
- Riboflavin metabolism: 11, 11
- Ubiquinone and other terpenoid-quinone biosynthesis: 11, 18
- Terpenoid backbone biosynthesis: 11, 14
- Histidine metabolism: 10, 10
- Pentose phosphate pathway: 9, 17
- Exchange and demand reactions: 8, 0
- Alanine, aspartate and glutamate metabolism: 8, 18
- Valine, leucine and isoleucine biosynthesis: 8, 8
- Vitamin B6 metabolism: 6, 2
- Thiamine metabolism: 6, 4
- fatty acid elongation -- saturated: 6, 4
- Nicotinate and nicotinamide metabolism: 5, 5
- Citrate cycle (TCA cycle): 5, 8
- Lysine biosynthesis: 5, 7
- Cysteine and methionine metabolism: 5, 3
- taxol biosynthesis: 5, 0
- aliphatic glucosinolate biosynthesis, side chain elongation cycle: 5, 3
- Carbon fixation in photosynthetic organisms: 4, 9
- Pyruvate metabolism: 4, 11
- One carbon pool by folate: 4, 6
- Diterpenoid biosynthesis: 4, 0
- chlorophyll a biosynthesis II: 4, 2
- Glyoxylate and dicarboxylate metabolism: 3, 6
- Folate biosynthesis: 3, 4
- long-chain fatty acid activation: 3, 2
- oleate biosynthesis I (plants): 3, 10
- phytyl diphosphate biosynthesis: 3, 1
- Starch and sucrose metabolism: 3, 9
- indole-3-acetate biosynthesis II: 3, 8
- oxygenic photosynthesis: 3, 12
- cis-vaccenate biosynthesis: 3, 8
- superpathway of branched chain amino acid biosynthesis: 3, 3
- Valine, leucine and isoleucine degradation: 3, 3
- phylloquinol biosynthesis: 3, 2
- Glutathione metabolism: 2, 4
- pyruvate fermentation to acetate and lactate I: 2, 16
- Phenylalanine metabolism: 2, 12
- thiazole biosynthesis III (eukaryotes): 2, 2
- Pentose and glucuronate interconversions: 2, 4
- C4 photosynthetic carbon assimilation cycle, NADP-ME type: 2, 0
- (aminomethyl)phosphonate degradation: 1, 1
- Nitrogen metabolism: 1, 3
- Glycerophospholipid metabolism: 1, 2
- L-valine degradation I: 1, 1
- L-leucine degradation I: 1, 1
- L-lysine biosynthesis I: 1, 2
- Cyanoamino acid metabolism: 1, 0
- Sulfur metabolism: 1, 1
- ophiobolin F biosynthesis: 1, 4
- Monoterpenoid biosynthesis: 1, 5
- octane oxidation: 1, 2
- fatty acid salvage: 1, 2
- heterolactic fermentation: 1, 1
- Fructose and mannose metabolism: 1, 1
- monoterpene biosynthesis: 1, 3
- L-isoleucine degradation I: 1, 1
- L-methionine biosynthesis II (plants): 1, 1
- nitrate reduction II (assimilatory): 1, 1
- superpathway of ammonia assimilation (plants): 1, 1
- adenosylcobalamin biosynthesis II (aerobic): 1, 2
- L-methionine biosynthesis I: 1, 0
- NADH repair: 1, 0
- NADPH repair (prokaryotes): 1, 0
- plastoquinol-9 biosynthesis I: 1, 1
- gamma-linolenate biosynthesis II (animals): 1, 2
- molybdenum cofactor biosynthesis: 1, 2
- methylerythritol phosphate pathway II: 1, 1
- assimilatory sulfate reduction II: 1, 1
- thioredoxin pathway: 1, 1
- Sesquiterpenoid and triterpenoid biosynthesis: 1, 3
- ribose phosphorylation: 1, 1
- sucrose degradation II (sucrose synthase): 1, 0
- dhurrin degradation: 1, 0
- ATP biosynthesis: 1, 2

Biomass reaction Plant Plastide: 0.13 L-Glutamate [d0] + 0.15 Glycine [d0] + 0.161 L-Alanine [d0] + 0.096 L-Lysine [d0] + 0.098 L-Aspartate [d0] + 0.11 L-Arginine [d0] + 0.071 L-Glutamine [d0] + 0.1 L-Serine [d0] + 0.049 L-Methionine [d0] + 0.024 L-Tryptophan [d0] + 0.074 L-Phenylalanine [d0] + 0.049 L-Tyrosine [d0] + 0.029 L-Cysteine [d0] + 0.172 L-Leucine [d0] + 0.038 L-Histidine [d0] + 0.096 L-Proline [d0] + 0.127 L-Valine [d0] + 0.096 L-Threonine [d0] + 0.083 L-Isoleucine [d0] + 0.056 L-Asparagine [d0] + 0.109 IMP [d0] + 0.109 UMP [cytosol] + 1.59 ALPHA-D-GLUCOSE [d0] + 0.13 Glycerol-3-phosphate [d0] + 0.55 4-Coumarate [cytosol] + 0.329 Palmitate [d0] + 0.015 Oleate [d0] + 0.011 ocdca [d0] + 0.0757 Oxaloacetate [d0] + 0.037 L-Malate [d0] + 0.013 Citrate [cytosol] + 0.086 cis-Aconitate [d0] + 0.039 L-Lactate [cytosol] + 0.2271 6-O-phosphonato-beta-D-fructofuranose [d0] + 0.039 UDP-xylose [d0] => 0.039 UDP [d0]